Path2Models BMID000000141819: Citrate cycle (TCA cycle)
Organism: Clostridium botulinum (strain Kyoto / Type A2)
19 reactions and 25 genes.
The model assigns no subsystems; reactions are grouped by the KEGG pathway of their KEGG reaction, so a group may be only a fragment of its pathway. Arrows are two-way because the pipeline did not curate directions.

1. (S)-malate hydro-lyase (fumarate-forming), EC 4.2.1.2
   H2O + fumarate(2-) <-> (S)-malate  (intracellular)
   Genes: CLM_3908 or CLM_3909 or MetaCyc_GCO3_3798_MONOMER
   KEGG R01082

2. (S)-malate:NAD+ oxidoreductase, EC 1.1.1.299, 1.1.1.37, 1.1.1.38
   H(+) + NADH(2-) + oxaloacetate <-> NAD(+) + (S)-malate  (intracellular)
   Genes: MetaCyc_GCO3_1696_MONOMER
   KEGG R00342

3. enzyme N6-(dihydrolipoyl)lysine:NAD+ oxidoreductase, EC 1.8.1.4
   H(+) + NADH(2-) + Enzyme N6-(lipoyl)lysine <-> dihydrolipoylprotein + NAD(+)  (intracellular)
   Genes: CLM_0819 or CLM_1875 or CLM_3887 or CLM_3888 or CLM_3889 or CLM_3890 or CLM_1871 or CLM_1872 or CLM_1874
   KEGG R07618

4. acetyl-CoA:enzyme N6-(dihydrolipoyl)lysine S-acetyltransferase, EC 2.3.1.12
   dihydrolipoylprotein + acetyl-CoA(4-) <-> CoA + [Dihydrolipoyllysine-residue acetyltransferase] S-acetyldihydrolipoyllysine  (intracellular)
   Genes: CLM_1874 or CLM_0819 or CLM_1871 or CLM_1872 or CLM_1875
   KEGG R02569

5. R03270, EC 1.2.4.1
   H(+) + [Dihydrolipoyllysine-residue acetyltransferase] S-acetyldihydrolipoyllysine + Thiamine diphosphate <-> 2-Hydroxyethyl-ThPP + Enzyme N6-(lipoyl)lysine  (intracellular)
   Genes: CLM_1871 or CLM_1872 or CLM_0819 or CLM_1874 or CLM_1875
   KEGG R03270

6. pyruvate:thiamin diphosphate acetaldehydetransferase (decarboxylating), EC 1.2.4.1, 2.2.1.6, 4.1.1.1
   H(+) + H(+) + pyruvate + Thiamine diphosphate <-> CO(2) + 2-Hydroxyethyl-ThPP  (intracellular)
   Genes: CLM_1871 or CLM_1872 or CLM_0819 or CLM_1874 or CLM_1875
   KEGG R00014

7. 2-oxoglutarate:ferredoxin oxidoreductase (decarboxylating), EC 1.2.7.3
   2 H(+) + CO(2) + 2 reduced ferredoxin + succinyl-CoA(5-) <-> CoA + 2 oxidized ferredoxin + 2-oxoglutarate  (intracellular)
   Genes: CLM_3887 or CLM_3888 or CLM_3889 or CLM_3890 or CLM_0819 or CLM_1875
   KEGG R01197

8. Isocitrate:NAD+ oxidoreductase (decarboxylating), EC 1.1.1.286, 1.1.1.41
   NAD(+) + isocitrate(3-) <-> NADH(2-) + CO(2) + 2-oxoglutarate  (intracellular)
   Genes: CLM_0498
   KEGG R00709

9. R00621, EC 1.2.4.2
   2 H(+) + 2-oxoglutarate + Thiamine diphosphate <-> CO(2) + 3-Carboxy-1-hydroxypropyl-ThPP  (intracellular)
   Genes: CLM_0819 or CLM_1875 or CLM_3887 or CLM_3888 or CLM_3889 or CLM_3890
   KEGG R00621

10. R03316, EC 1.2.4.2
   [Dihydrolipoyllysine-residue succinyltransferase] S-succinyldihydrolipoyllysine + Thiamine diphosphate <-> 3-Carboxy-1-hydroxypropyl-ThPP + Enzyme N6-(lipoyl)lysine  (intracellular)
   Genes: CLM_0819 or CLM_1875 or CLM_3887 or CLM_3888 or CLM_3889 or CLM_3890
   KEGG R03316

11. pyruvate:ferredoxin 2-oxidoreductase (CoA-acetylating), EC 1.2.7.-, 1.2.7.1
   H(+) + CO(2) + reduced ferredoxin + acetyl-CoA(4-) <-> CoA + oxidized ferredoxin + pyruvate  (intracellular)
   Genes: CLM_1345 or CLM_3126 or CLM_0819 or CLM_1871 or CLM_1872 or CLM_1874 or CLM_1875 or CLM_2326 or CLM_3595 or CLM_3627 or MetaCyc_GCO3_1299_MONOMER or MetaCyc_GCO3_3036_MONOMER
   KEGG R01196

12. Pyruvate:carbon-dioxide ligase (ADP-forming), EC 6.4.1.1
   pyruvate + ATP + bicarbonate <-> H(+) + oxaloacetate + ADP + phosphate  (intracellular)
   Genes: CLM_3746 or MetaCyc_GCO3_3639_MONOMER
   KEGG R00344

13. ATP:oxaloacetate carboxy-lyase (transphosphorylating;phosphoenolpyruvate-forming), EC 4.1.1.49
   CO(2) + ADP + phosphoenolpyruvate <-> ATP + oxaloacetate  (intracellular)
   KEGG R00341

14. acetyl-CoA:oxaloacetate C-acetyltransferase (thioester-hydrolysing), EC 2.3.3.1, 2.3.3.3, 4.1.3.7
   H2O + acetyl-CoA(4-) + oxaloacetate <-> H(+) + CoA + citrate  (intracellular)
   KEGG R00351

15. citrate hydro-lyase (cis-aconitate-forming), EC 4.2.1.3, 4.2.1.4
   H2O + cis-aconitate(3-) <-> citrate  (intracellular)
   Genes: CLM_0497 or MetaCyc_GCO3_477_MONOMER
   KEGG R01325

16. oxalosuccinate carboxy-lyase (2-oxoglutarate-forming), EC 1.1.1.41, 1.1.1.42, 4.1.1.-
   H(+) + oxalatosuccinate(3-) <-> CO(2) + 2-oxoglutarate  (intracellular)
   Genes: CLM_0498
   KEGG R00268

17. succinyl-CoA:enzyme N6-(dihydrolipoyl)lysine S-succinyltransferase, EC 2.3.1.61
   dihydrolipoylprotein + succinyl-CoA(5-) <-> CoA + [Dihydrolipoyllysine-residue succinyltransferase] S-succinyldihydrolipoyllysine  (intracellular)
   Genes: CLM_0819 or CLM_1875 or CLM_3887 or CLM_3888 or CLM_3889 or CLM_3890
   KEGG R02570

18. isocitrate hydro-lyase (cis-aconitate-forming), EC 4.2.1.3
   H2O + cis-aconitate(3-) <-> isocitrate(3-)  (intracellular)
   Genes: CLM_0497
   KEGG R01900

19. Isocitrate:NADP+ oxidoreductase, EC 1.1.1.42
   H(+) + oxalatosuccinate(3-) + NADPH <-> NADP(+) + isocitrate(3-)  (intracellular)
   Genes: CLM_0498
   KEGG R01899

Genes: CLM_1871, CLM_1872, CLM_0819, CLM_1874, CLM_1875, CLM_3887, CLM_3888, CLM_3889, CLM_3890, CLM_0498, CLM_3908, CLM_3909, MetaCyc_GCO3_3798_MONOMER, CLM_0497, MetaCyc_GCO3_477_MONOMER, CLM_3746, MetaCyc_GCO3_3639_MONOMER, CLM_1345, CLM_3126, CLM_2326, CLM_3595, CLM_3627, MetaCyc_GCO3_1299_MONOMER, MetaCyc_GCO3_3036_MONOMER, MetaCyc_GCO3_1696_MONOMER